Cardiolipin Biosynthesis CL(a-13:0/i-20:0/i-18:0/i-13:0)[rac] (PW555197)

Organism: Mus musculus
Category: Metabolic
Propagated by homology from PW498892

Summary
Cardiolipin (CL) is an important component of the inner mitochondrial membrane where it constitutes about 20% of the total lipid composition. It is essential for the optimal function of numerous enzymes that are involved in mitochondrial energy metabolism (Wikipedia). Cardiolipin biosynthesis occurs mainly in the mitochondria, but there also exists an alternative synthesis route for CDP-diacylglycerol that takes place in the endoplasmic reticulum. This second route may supplement this pathway. All membrane-localized enzymes are coloured dark green in the image. First, dihydroxyacetone phosphate (or glycerone phosphate) from glycolysis is used by the cytosolic enzyme glycerol-3-phosphate dehydrogenase [NAD(+)] to synthesize sn-glycerol 3-phosphate. Second, the mitochondrial outer membrane enzyme glycerol-3-phosphate acyltransferase esterifies an acyl-group to the sn-1 position of sn-glycerol 3-phosphate to form 1-acyl-sn-glycerol 3-phosphate (lysophosphatidic acid or LPA). Third, the enzyme 1-acyl-sn-glycerol-3-phosphate acyltransferase converts LPA into phosphatidic acid (PA or 1,2-diacyl-sn-glycerol 3-phosphate) by esterifying an acyl-group to the sn-2 position of the glycerol backbone. PA is then transferred to the inner mitochondrial membrane to continue cardiolipin synthesis. Fourth, magnesium-dependent phosphatidate cytidylyltransferase catalyzes the conversion of PA into CDP-diacylglycerol. Fifth, CDP-diacylglycerol--glycerol-3-phosphate 3-phosphatidyltransferase synthesizes phosphatidylglycerophosphate (PGP). Sixth, phosphatidylglycerophosphatase and protein-tyrosine phosphatase dephosphorylates PGP to form phosphatidylglycerol (PG). Last, cardiolipin synthase catalyzes the synthesis of cardiolipin by transferring a phosphatidyl group from a second CDP-diacylglycerol to PG. It requires a divalent metal cation cofactor.

Reactions among these elements
1. Dihydroxyacetone phosphate + NADH => Glycerol 3-phosphate + NAD; catalyst: Glycerol-3-phosphate dehydrogenase [NAD(+)], cytoplasmic (Gpd1)
2. Anteisotridecanoyl-CoA + Glycerol 3-phosphate => Coenzyme A + LysoPA(a-13:0/0:0); catalyst: Glycerol-3-phosphate acyltransferase
3. LysoPA(a-13:0/0:0) + Isoeicosanoyl-CoA => PA(a-13:0/i-20:0) + Coenzyme A; catalyst: 1-Acyl-sn-glycerol-3-phosphate acyltransferase epsilon
4. Cytidine triphosphate + PA(a-13:0/i-20:0) => Pyrophosphate + CDP-DG(a-13:0/i-20:0); catalyst: Phosphatidate cytidylyltransferase 2
5. CDP-DG(a-13:0/i-20:0) + Glycerol 3-phosphate => PGP(a-13:0/i-20:0) + Cytidine monophosphate; catalyst: CDP-diacylglycerol--glycerol-3-phosphate 3-phosphatidyltransferase, mitochondrial

Proteins
Glycerol-3-phosphate dehydrogenase [NAD(+)], cytoplasmic (Gpd1, P13707); Glycerol-3-phosphate dehydrogenase [NAD(+)], cytoplasmic (Gpd1, Q5DTS5); 1-Acyl-sn-glycerol-3-phosphate acyltransferase epsilon (Agpat5, Q9D1E8); 1-acyl-sn-glycerol-3-phosphate acyltransferase epsilon (Agpat5, Q8CGN6); Phosphatidate cytidylyltransferase 2 (Cds2, Q99L43); Phosphatidate cytidylyltransferase 2 (Cds2, Q6NSU1); CDP-diacylglycerol--glycerol-3-phosphate 3-phosphatidyltransferase, mitochondrial (Pgs1, Q8BHF7); CDP-diacylglycerol--glycerol-3-phosphate 3-phosphatidyltransferase, mitochondrial (Pgs1, Q8R4R7); Phosphatidylglycerophosphatase and protein-tyrosine phosphatase 1 (Ptpmt1, Q66GT5); Phosphatidylglycerophosphatase and protein-tyrosine phosphatase 1 (Ptpmt1, Q9D622); Glycerol-3-phosphate acyltransferase; Cardiolipin synthase

Genes in the diagram
Gpam, Crls1

Metabolites
Anteisotridecanoyl-CoA; CDP-DG(a-13:0/i-20:0); CDP-DG(i-18:0/i-13:0); Coenzyme A; Cytidine monophosphate; Cytidine triphosphate; Dihydroxyacetone phosphate; Glycerol 3-phosphate; Hydrogen Ion; Isoeicosanoyl-CoA; LysoPA(a-13:0/0:0); NAD; NADH; PA(a-13:0/i-20:0); PG(16:0/16:0); PGP(a-13:0/i-20:0); Phosphate; Pyrophosphate; Water